One subsystem of EMBL GEMs Brevibacterium casei S18, a genome-scale metabolic model of Brevibacterium casei S18: 3 reactions and 7 genes.
The model file names no subsystems; reactions are grouped by the subsystem or pathway that their identifiers have in BiGG, VMH, KEGG or MetaCyc, so a group may be only a fragment of its pathway.

reaction | equation | compartment | EC | gene rule | PMID
Glutaminase | L-Glutamine + H2O → L-Glutamate + Ammonium | cytosol | 6.3.5.5 | WP_009378570.1 or WP_009379399.1 or WP_009380086.1 | -
Glutamate dehydrogenase  NAD | L-Glutamate + H2O + NAD+ → 2-Oxoglutarate + H+ + NADH + Ammonium | cytosol | 1.4.1.4 | WP_009374873.1 or WP_009378460.1 | -
Glutamate synthase (NADPH) | 2-Oxoglutarate + L-Glutamine + H+ + NADPH → 2 L-Glutamate + NADP+ | cytosol | 1.4.1.13 | gltB [WP_009377184_1] and WP_009377185.1 | -

Genes: WP_009374873.1, WP_009378460.1, WP_009378570.1, WP_009379399.1, WP_009380086.1, gltB, WP_009377185.1

Subsystem: Glutamate metabolism